One subsystem of AGORA2 Streptococcus pneumoniae SPN033038, a genome-scale metabolic model of Streptococcus pneumoniae SPN033038, version 2.01: 11 reactions and 1 gene.

1. adenosylcobyric acid synthase (glutamine-hydrolysing), EC 6.3.5.10
   Adenosyl cobyrinate diamide + 4 ATP + 4 L-glutamine + 4 H2O => adenosyl-cobyric acid + 4 ADP + 4 L-glutamate + 4 H+ + 4 phosphate  (cytosol)
   Genes: 869312.3.577.peg
   MetaNetX MNXR81554

2. Cobinamide adenyltransferase, EC 2.5.1.17
   ATP + Cobinamide + H+ <=> Adenosyl cobinamide + triphosphate(5-)  (cytosol)
   MetaNetX MNXR81868

3. Adenosyl cobinamide kinase, EC 2.7.1.156
   Adenosyl cobinamide + ATP => Adenosyl cobinamide phosphate + ADP + H+  (cytosol)
   MetaNetX MNXR81559

4. Adenosyl cobinamide phosphate guanyltransferase, EC 2.7.1.156
   Adenosyl cobinamide phosphate + GTP + H+ => Adenosine-GDP-cobinamide + Diphosphate  (cytosol)
   MetaNetX MNXR356

5. Adenosylcobalamin 5-phosphate synthase, EC 3.1.3.73
   Adenosine-GDP-cobinamide + N1-(alpha-D-ribosyl)-5,6-dimethylbenzimidazole => Adenosylcobalamin + GMP + H+  (cytosol)
   MetaNetX MNXR81563

6. Oxygen Independent coproporphyrinogen-III oxidase, EC 1.3.99.22
   2 S-Adenosyl-L-methionine + Coproporphyrinogen III => 2 CO2 + 2 5-Deoxyadenosine + 2 L-methionine + Protoporphyrinogen IX  (cytosol)
   MetaNetX MNXR1273

7. protoporphyrinogen oxidase (anaerobic), EC 1.3.3.4
   3 Fumarate + Protoporphyrinogen IX => Protoporphyrin + 3 Succinate  (cytosol)
   MetaNetX MNXR69778

8. alpha-ribazole 5-phosphate phosphatase, EC 3.1.3.-
   N1-(5-Phospho-alpha-D-ribosyl)-5,6-dimethylbenzimidazole + H2O => phosphate + N1-(alpha-D-ribosyl)-5,6-dimethylbenzimidazole  (cytosol)
   MetaNetX MNXR4671

9. uroporphyrinogen methyltransferase, EC 2.1.1.107
   2 S-Adenosyl-L-methionine + Uroporphyrinogen III => 2 S-Adenosyl-L-homocysteine + dihydrosirohydrochlorin + H+  (cytosol)
   MetaNetX MNXR5286

10. sirohydrochlorin dehydrogenase (NAD), EC 1.3.1.76, 2.1.1.107
   dihydrosirohydrochlorin + NAD+ => H+ + NADH + sirohydrochlorin  (cytosol)
   MetaNetX MNXR69898

11. sirohydrochlorin ferrochelatase, EC 2.1.1.107, 1.3.1.76, 4.99.1.4
   Fe2+ + sirohydrochlorin => 3 H+ + Siroheme  (cytosol)
   MetaNetX MNXR69900

Subsystem: Vitamin B12 metabolism